One subsystem of SRR9206030.asm1 (Gibbons-Lab/2021_microbiome_course_data), a genome-scale metabolic model of an organism or community that the file does not name: 7 reactions and 9 genes.
The model file names no subsystems; reactions are grouped by the subsystem or pathway that their identifiers have in BiGG, VMH, KEGG or MetaCyc, so a group may be only a fragment of its pathway.

reaction | equation | compartment | EC | gene rule | PMID
CHOLD3 | Choline + NADP+ => Betaine aldehyde + H+ + NADPH | cytosol | - | k141_73_31 | -
BEF | Betaine aldehyde + FAD + H2O => FADH2 + Glycine betaine + H+ | cytosol | - | - | -
Glycine-cleavage complex | Glycine + H+ + Lipoylprotein S2X => S Aminomethyldihydrolipoylprotein CH6NS2X + CO2 | cytosol | 1.4.4.2 | k141_70_243 or (k141_28_135 and k141_70_243) or (k141_65_104 and k141_70_243 and k141_81_86) | -
2-Oxobutanoate dehydrogenase, cytosolic | 2-Oxobutanoate + CoA + NAD+ => CO2 + NADH + Propanoyl-CoA | cytosol | - | (k141_121_181 and k141_81_86) or (k141_121_181 and k141_86_202) | -
SERDA | L-Serine => 2-aminoprop-2-enoate + H2O + H+ | cytosol | - | k141_19_8 | -
APDH | 2-aminoprop-2-enoate + H2O + H+ => Ammonium + Pyruvate | cytosol | - | - | -
Serine racemase | L-Serine <=> D-Serine | cytosol | 5.1.1.10, 5.1.1.18 | k141_74_130 | -

Genes: k141_73_31, k141_70_243, k141_28_135, k141_65_104, k141_81_86, k141_121_181, k141_86_202, k141_19_8, k141_74_130

Subsystem: Glycine, serine and threonine metabolism